De Novo Triacylglycerol Biosynthesis TG(19:0/a-21:0/a-25:0) (SMP0105276, PW106317)

Organism: Rattus norvegicus
Category: Metabolic

Summary:
A triglyceride (TG, triacylglycerol, TAG, or triacylglyceride) is an ester derived from glycerol and three fatty acids. Triglycerides are the main constituents of body fat in humans and other animals, as well as vegetable fat. They are also present in the blood to enable the bidirectional transference of adipose fat and blood glucose from the liver, and are a major component of human skin oils (Wikipedia). De novo biosynthesis of triglycerides is also known as the phosphatidic acid pathway, and it is mainly associated with the liver and adipose tissue. All membrane-localized enzymes are coloured dark green in the image. First, dihydroxyacetone phosphate (or glycerone phosphate) from glycolysis is used by the cytosolic enzyme glycerol-3-phosphate dehydrogenase [NAD(+)] to synthesize sn-glycerol 3-phosphate. Second, the mitochondrial outer membrane enzyme glycerol-3-phosphate acyltransferase esterifies an acyl-group to the sn-1 position of sn-glycerol 3-phosphate to form 1-acyl-sn-glycerol 3-phosphate (lysophosphatidic acid or LPA). The next three steps are localized to the endoplasmic reticulum membrane. The enzyme 1-acyl-sn-glycerol-3-phosphate acyltransferase converts LPA into phosphatidic acid (1,2-diacyl-sn-glycerol 3-phosphate) by esterifying an acyl-group to the sn-2 position of the glycerol backbone. Next, magnesium-dependent phosphatidate phosphatase catalyzes the conversion of phosphatidic acid into diacylglycerol. Last, the enzyme diacylglycerol O-acyltransferase synthesizes triacylglycerol from diacylglycerol and a fatty acyl-CoA.

Reactions:
1. NADH + Dihydroxyacetone phosphate + Hydrogen Ion => NAD + Glycerol 3-phosphate; catalyst: Glycerol-3-phosphate dehydrogenase [NAD(+)], cytoplasmic (Gpd1l)
2. Nonadecanoyl-CoA + Glycerol 3-phosphate => Coenzyme A + LPA(19:0/0:0); catalyst: Glycerol-3-phosphate acyltransferase 2, mitochondrial (Gpat2)
3. Transport: LPA(19:0/0:0) [Mitochondrial Outer Membrane] => LPA(19:0/0:0) [Endoplasmic Reticulum Membrane]
4. Anteisoheneicosanoyl-CoA + LPA(19:0/0:0) => Coenzyme A + PA(19:0/a-21:0); catalyst: 1-acylglycerol-3-phosphate O-acyltransferase 1
5. Water + PA(19:0/a-21:0) => DG(19:0/a-21:0/0:0) + Phosphate; catalyst: Lipin 2
6. DG(19:0/a-21:0/0:0) + Anteisopentacosanoyl-CoA => TG(19:0/a-21:0/a-25:0) + Coenzyme A; catalyst: Diacylglycerol O-acyltransferase (Dgat1)

Linked pathways:
Glycolysis via Dihydroxyacetone phosphate

Proteins:
Glycerol-3-phosphate dehydrogenase [NAD(+)] (Gpd1l, D3ZAP9); Glycerol-3-phosphate acyltransferase 2, mitochondrial (Gpat2, D3ZI76); 1-acylglycerol-3-phosphate O-acyltransferase 1; Lipin 2; Diacylglycerol O-acyltransferase 1 (Dgat1, Q9ERM3)

Metabolites:
Anteisoheneicosanoyl-CoA; Anteisopentacosanoyl-CoA; Coenzyme A; DG(19:0/a-21:0/0:0); Dihydroxyacetone phosphate; Glycerol 3-phosphate; Hydrogen Ion; LPA(19:0/0:0); NAD; NADH; Nonadecanoyl-CoA; PA(19:0/a-21:0); Phosphate; TG(19:0/a-21:0/a-25:0); Water